ROS DETOXIFICATION in an organism or community that the file does not name
Subsystem of reduced_model_ZeLa_P6_Bio144 (LewisLabUCSD/iCHO3K), a genome-scale metabolic model of an organism or community that the file does not name. It holds 6 reactions and 3 genes.

1. hydrogen-peroxide:hydrogen-peroxide oxidoreductase EC:1.11.1.6, EC 1.11.1.21
   2 hydrogen peroxide => 2 h2o + o2  (cytosol)
   Genes: Cat

2. catalase, EC 1.11.1.21, 1.11.1.6
   2 hydrogen peroxide => 2 h2o + o2  (mitochondrion)
   Genes: Cat

3. superoxide dismutase, EC 1.15.1.1
   2 proton + 2 superoxide anion => o2 + hydrogen peroxide  (cytosol)
   Genes: Sod1

4. superoxide dismutase, EC 1.15.1.1
   2 proton + 2 superoxide anion => o2 + hydrogen peroxide  (mitochondrion)
   Genes: Sod2

5. superoxide dismutase, nuclear, EC 1.15.1.1
   2 proton + 2 superoxide anion => hydrogen peroxide + o2  (nucleus)
   Genes: Sod1

6. superoxide dismutase, peroxisome, EC 1.15.1.1
   2 proton + 2 superoxide anion => o2 + hydrogen peroxide  (peroxisome)
   Genes: Sod1